Purine metabolism in Limosilactobacillus reuteri
Subsystem of Lactobacillus reuteri strain KLR2002 (Tjmoutinho/Lactobacillus), a genome-scale metabolic model of Limosilactobacillus reuteri. It holds 51 reactions and 40 genes.
The model file names no subsystems; reactions are grouped by the subsystem or pathway that their identifiers have in BiGG, VMH, KEGG or MetaCyc, so a group may be only a fragment of its pathway.

reaction | equation | compartment | EC | gene rule | PMID
ATP phosphohydrolase (protein-secreting) | H2O + ATP → ADP + Phosphate + H+ | cytosol | 3.6.1.15, 3.6.1.3, 3.6.1.5 | 1598_._296_._peg_._1548 or 1598_._296_._peg_._76 | -
inosine:phosphate alpha-D-ribosyltransferase | Phosphate + Inosine ⇌ HYXN + Ribose 1-phosphate | cytosol | 2.4.2.1, 2.4.2.15 | 1598_._296_._peg_._551 | -
IMP:diphosphate phospho-D-ribosyltransferase | PRPP + HYXN → PPi + H+ + IMP | cytosol | 2.4.2.8 | 1598_._296_._peg_._1232 or 1598_._296_._peg_._2180 | -
IMP:L-aspartate ligase (GDP-forming) | GTP + L-Aspartate + IMP → Phosphate + GDP + 2 H+ + Adenylosuccinate | cytosol | 6.3.4.4 | 1598_._296_._peg_._1290 | -
N6-(1,2-dicarboxyethyl)AMP AMP-lyase (fumarate-forming) | Adenylosuccinate ⇌ AMP + Fumarate | cytosol | 4.3.2.2 | 1598_._296_._peg_._491 or 1598_._296_._peg_._491 | -
1-(5'-Phosphoribosyl)-5-amino-4-(N-succinocarboxamide)-imidazole AMP-lyase | SAICAR ⇌ H+ + Fumarate + AICAR | cytosol | 4.3.2.2 | 1598_._296_._peg_._491 or 1598_._296_._peg_._491 | -
10-Formyltetrahydrofolate:5'-phosphoribosyl-5-amino-4-imidazolecarboxamide formyltransferase | 10-Formyltetrahydrofolate + AICAR ⇌ Tetrahydrofolate + FAICAR | cytosol | 2.1.2.3 | 1598_._296_._peg_._483 and 1598_._296_._peg_._483 | -
10-Formyltetrahydrofolate:5'-phosphoribosylglycinamide formyltransferase | 10-Formyltetrahydrofolate + GAR ⇌ H+ + Tetrahydrofolate + N-Formyl-GAR | cytosol | 2.1.2.2 | 1598_._296_._peg_._484 or 1598_._296_._peg_._484 | -
5'-Phosphoribosylformylglycinamide:L-glutamine amido-ligase (ADP-forming) | H2O + ATP + L-Glutamine + N-Formyl-GAR → ADP + Phosphate + L-Glutamate + H+ + 5'-Phosphoribosylformylglycinamidine | cytosol | 6.3.5.3 | 1598_._296_._peg_._487 and 1598_._296_._peg_._488 and 1598_._296_._peg_._489 | -
2-(Formamido)-N1-(5-phosphoribosyl)acetamidine cyclo-ligase (ADP-forming) | ATP + 5'-Phosphoribosylformylglycinamidine ⇌ ADP + Phosphate + H+ + AIR | cytosol | 6.3.3.1 | 1598_._296_._peg_._485 or 1598_._296_._peg_._485 | -
IMP 1,2-hydrolase (decyclizing) | H2O + IMP ⇌ FAICAR | cytosol | 2.1.2.3, 3.5.4.10 | 1598_._296_._peg_._483 and 1598_._296_._peg_._483 | -
IMP:NAD+ oxidoreductase | H2O + NAD + IMP ⇌ NADH + H+ + XMP | cytosol | 1.1.1.205 | 1598_._296_._peg_._549 | -
Inosine ribohydrolase | H2O + Inosine ⇌ D-Ribose + HYXN | cytosol | 3.2.2.1, 3.2.2.2, 3.2.2.8 | 1598_._296_._peg_._166 | -
Adenosine ribohydrolase | H2O + Adenosine ⇌ D-Ribose + Adenine | cytosol | 3.2.2.1, 3.2.2.7, 3.2.2.8 | 1598_._296_._peg_._166 | -
Xanthosine ribohydrolase | H2O + Xanthosine ⇌ D-Ribose + XAN | cytosol | 3.2.2.1, 3.2.2.8 | 1598_._296_._peg_._166 | -
Guanosine ribohydrolase | H2O + Guanosine ⇌ D-Ribose + Guanine | cytosol | 3.2.2.1, 3.2.2.8 | 1598_._296_._peg_._166 | -
guanosine:phosphate alpha-D-ribosyltransferase | Phosphate + Guanosine ⇌ Guanine + Ribose 1-phosphate | cytosol | 2.4.2.1, 2.4.2.15 | 1598_._296_._peg_._551 | -
GMP:diphosphate 5-phospho-alpha-D-ribosyltransferase | PRPP + Guanine → PPi + H+ + GMP | cytosol | 2.4.2.22, 2.4.2.7, 2.4.2.8 | 1598_._296_._peg_._1232 or 1598_._296_._peg_._2180 | -
inosine-5'-phosphate:NADP+ oxidoreductase (aminating) | NADPH + 2 H+ + GMP → NADP + NH3 + IMP | cytosol | 1.6.6.8, 1.7.1.7 | 1598_._296_._peg_._1291 | -
ATP:GMP phosphotransferase | ATP + H+ + GMP ⇌ ADP + GDP | cytosol | 2.7.4.8 | (1598_._296_._peg_._1939 or 1598_._296_._peg_._63) or (1598_._296_._peg_._1939 or 1598_._296_._peg_._63) | -
Deoxyguanosine:orthophosphate ribosyltransferase | Phosphate + Deoxyguanosine ⇌ Guanine + deoxyribose-1-phosphate | cytosol | 2.4.2.1, 2.4.2.4 | 1598_._296_._peg_._551 | -
Deoxyadenosine:orthophosphate ribosyltransferase | Phosphate + Deoxyadenosine ⇌ Adenine + deoxyribose-1-phosphate | cytosol | 2.4.2.1 | 1598_._296_._peg_._551 | -
AMP:diphosphate phospho-D-ribosyltransferase | PRPP + Adenine → PPi + AMP + H+ | cytosol | 2.4.2.7, 2.4.2.8 | 1598_._296_._peg_._333 | -
Adenosine:phosphate alpha-D-ribosyltransferase | Phosphate + Adenosine ⇌ Adenine + Ribose 1-phosphate | cytosol | 2.4.2.1 | 1598_._296_._peg_._551 | -
urate-3-ribonucleoside:phosphate D-ribosyltransferase | Phosphate + Urate-3-ribonucleoside ⇌ Urate + Ribose 1-phosphate | cytosol | 2.4.2.16 | 1598_._296_._peg_._552 | -
Xanthosine:orthophosphate ribosyltransferase | Phosphate + Xanthosine ⇌ XAN + Ribose 1-phosphate | cytosol | 2.4.2.-, 2.4.2.1 | 1598_._296_._peg_._551 | -
XMP:pyrophosphate phosphoribosyltransferase | PRPP + XAN → PPi + H+ + XMP | cytosol | 2.4.2.22, 2.4.2.8 | (1598_._296_._peg_._1232 or 1598_._296_._peg_._2180) or 1598_._296_._peg_._1125 | -
Deoxyinosine:orthophosphate ribosyltransferase | Phosphate + Deoxyinosine ⇌ HYXN + deoxyribose-1-phosphate | cytosol | 2.4.2.1, 2.4.2.4 | 1598_._296_._peg_._551 | -
guanosine-3',5'-bis(diphosphate) 3'-diphosphohydrolase | H2O + Guanosine 3',5'-bis(diphosphate) → PPi + GDP | cytosol | 3.1.7.2 | 1598_._296_._peg_._743 | -
ATP:AMP phosphotransferase | ATP + AMP + H+ ⇌ 2 ADP | cytosol | 2.7.4.3 | 1598_._296_._peg_._1478 | -
2'-Deoxyguanosine 5'-triphosphate:oxydized-thioredoxin 2'-oxidoreductase | GTP + trdrd ⇌ H2O + dGTP + trdox | cytosol | 1.17.4.2 | 1598_._296_._peg_._633 | -
ATP:dGDP phosphotransferase | ATP + dGDP ⇌ ADP + dGTP | cytosol | 2.7.4.6 | 1598_._296_._peg_._1549 | -
ATP:deoxyguanosine 5'-phosphotransferase | ATP + Deoxyguanosine ⇌ ADP + H+ + dGMP | cytosol | 2.7.1.113 | ((1598_._296_._peg_._2048 or 1598_._296_._peg_._960) and (1598_._296_._peg_._2048 or 1598_._296_._peg_._960)) or (1598_._296_._peg_._2048 or 1598_._296_._peg_._960) | -
ATP:(d)GMP phosphotransferase | ATP + H+ + dGMP ⇌ ADP + dGDP | cytosol | 2.7.4.12, 2.7.4.8 | (1598_._296_._peg_._1939 or 1598_._296_._peg_._63) or (1598_._296_._peg_._1939 or 1598_._296_._peg_._63) | -
5-phosphoribosylamine:diphosphate phospho-alpha-D-ribosyltransferase (glutamate-amidating) | H2O + L-Glutamine + PRPP → PPi + L-Glutamate + H+ + 5-Phosphoribosylamine | cytosol | 2.4.2.14 | 1598_._296_._peg_._486 | -
5-Phospho-D-ribosylamine:glycine ligase (ADP-forming) | ATP + Glycine + 5-Phosphoribosylamine → ADP + Phosphate + H+ + GAR | cytosol | 6.3.4.13 | 1598_._296_._peg_._482 | -
ATP:GDP phosphotransferase | ATP + GDP ⇌ ADP + GTP | cytosol | 2.7.4.6 | 1598_._296_._peg_._1549 | -
1-(5-Phosphoribosyl)-5-amino-4-carboxyimidazole:L-aspartate ligase (ADP-forming) | ATP + L-Aspartate + 5'-Phosphoribosyl-4-carboxy-5-aminoimidazole → ADP + Phosphate + H+ + SAICAR | cytosol | 6.3.2.6 | 1598_._296_._peg_._490 or 1598_._296_._peg_._485 | -
ATP:IDP phosphotransferase | ATP + IDP ⇌ ADP + ITP | cytosol | 2.7.4.6 | 1598_._296_._peg_._1549 | -
ADPribose ribophosphohydrolase | H2O + ADPribose → AMP + 2 H+ + ribose-5-phosphate | cytosol | 3.6.1.-, 3.6.1.13, 3.6.1.21 | 1598_._296_._peg_._1453 or 1598_._296_._peg_._583 | -
ATP:deoxyadenosine 5'-phosphotransferase | ATP + Deoxyadenosine ⇌ ADP + H+ + dAMP | cytosol | 2.7.1.76 | (1598_._296_._peg_._2048 or 1598_._296_._peg_._960) and (1598_._296_._peg_._2048 or 1598_._296_._peg_._960) | -
ATP:dAMP phosphotransferase | ATP + H+ + dAMP ⇌ ADP + dADP | cytosol | 2.7.4.11, 2.7.4.3 | 1598_._296_._peg_._1478 | -
ATP:dADP phosphotransferase | ATP + dADP ⇌ ADP + dATP | cytosol | 2.7.4.6 | 1598_._296_._peg_._1549 | -
2'-Deoxyadenosine 5'-diphosphate:oxidized-thioredoxin 2'-oxidoreductase | ADP + trdrd → H2O + dADP + trdox | cytosol | 1.17.4.1 | 1598_._296_._peg_._473 and 1598_._296_._peg_._784 and 1598_._296_._peg_._785 | -
ATP:GTP 3'-diphosphotransferase | ATP + GTP ⇌ AMP + 2 H+ + Guanosine 5'-triphosphate,3'-diphosphate | cytosol | 2.7.6.5 | 1598_._296_._peg_._743 or (1598_._296_._peg_._1302 or 1598_._296_._peg_._90) | -
ATP:adenosine 5'-phosphotransferase | ATP + Adenosine ⇌ ADP + AMP + H+ | cytosol | 2.7.1.20, 2.7.1.74 | 1598_._296_._peg_._913 | -
2'-Deoxyguanosine 5'-diphosphate:oxidized-thioredoxin 2'-oxidoreductase | GDP + trdrd → H2O + dGDP + trdox | cytosol | 1.17.4.1 | 1598_._296_._peg_._473 and 1598_._296_._peg_._784 and 1598_._296_._peg_._785 | -
ATP:carbamate phosphotransferase | ATP + CO2 + NH3 ⇌ ADP + 2 H+ + Carbamoylphosphate | cytosol | 2.7.2.2 | 1598_._296_._peg_._1684 | -
5-Hydroxyisourate amidohydrolase | H2O + 5-Hydroxyisourate → H+ + 5-Hydroxy-2-oxo-4-ureido-2,5-dihydro-1H-imidazole-5-carboxylate | cytosol | 3.5.2.17 | 1598_._296_._peg_._504 | -
rxn04457 | 5-Hydroxy-2-oxo-4-ureido-2,5-dihydro-1H-imidazole-5-carboxylate → CO2 + (R)-Allantoin | cytosol | - | - | -
2'-Deoxyadenosine 5'-triphosphate:oxydized-thioredoxin 2'-oxidoreductase | ATP + trdrd → H2O + dATP + trdox | cytosol | 1.17.4.2 | 1598_._296_._peg_._633 | -

Genes: 1598_._296_._peg_._1232, 1598_._296_._peg_._2180, 1598_._296_._peg_._1548, 1598_._296_._peg_._76, 1598_._296_._peg_._551, 1598_._296_._peg_._491, 1598_._296_._peg_._743, 1598_._296_._peg_._1291, 1598_._296_._peg_._1478, 1598_._296_._peg_._633, 1598_._296_._peg_._2048, 1598_._296_._peg_._960, 1598_._296_._peg_._166, 1598_._296_._peg_._333, 1598_._296_._peg_._486, 1598_._296_._peg_._1549, 1598_._296_._peg_._1290, 1598_._296_._peg_._1939, 1598_._296_._peg_._63, 1598_._296_._peg_._490, 1598_._296_._peg_._485, 1598_._296_._peg_._1125, 1598_._296_._peg_._483, 1598_._296_._peg_._1453, 1598_._296_._peg_._583, 1598_._296_._peg_._482, 1598_._296_._peg_._552, 1598_._296_._peg_._473, 1598_._296_._peg_._784, 1598_._296_._peg_._785, 1598_._296_._peg_._1302, 1598_._296_._peg_._90, 1598_._296_._peg_._549, 1598_._296_._peg_._487, 1598_._296_._peg_._488, 1598_._296_._peg_._489, 1598_._296_._peg_._913, 1598_._296_._peg_._1684, 1598_._296_._peg_._504, 1598_._296_._peg_._484